Pathway: Nucleotide metabolism - Candidatus Hamiltonella defensa (Acyrthosiphon pisum)
KEGG pathway hde01232
Organism: Candidatus Hamiltonella defensa (Acyrthosiphon pisum) (Prokaryotes > Bacteria > Enterobacteria > Williamhamiltonella)
The steps and any description are KEGG's general ones. This genome's genes are matched to them by orthology.
Class: Pathway map

Deoxyribonucleotide biosynthesis, ADP/GDP/CDP/UDP => dATP/dGTP/dCTP/dUTP (module M00053, complete in this genome)
Step 1: ADP => dADP. dADP + Thioredoxin disulfide + H2O <=> Thioredoxin + ADP (R02017, EC 1.17.4.1). Catalysed by ribonucleoside-diphosphate reductase alpha chain: nrdA (HDEF_0307); ribonucleoside-diphosphate reductase beta chain: nrdB (HDEF_0306).
Step 2: dADP <=> dATP. ATP + dADP <=> ADP + dATP (R01137, EC 2.7.4.6). Catalysed by nucleoside-diphosphate kinase: ndk (HDEF_0747).
Step 3: New starting compound: GDP => dGDP. dGDP + Thioredoxin disulfide + H2O <=> GDP + Thioredoxin (R02019, EC 1.17.4.1). Catalysed by ribonucleoside-diphosphate reductase alpha chain: nrdA; ribonucleoside-diphosphate reductase beta chain: nrdB.
Step 4: dGDP <=> dGTP. ATP + dGDP <=> ADP + dGTP (R01857, EC 2.7.4.6). Catalysed by nucleoside-diphosphate kinase: ndk.
Step 5: New starting compound: CDP => dCDP. dCDP + Thioredoxin disulfide + H2O <=> Thioredoxin + CDP (R02024, EC 1.17.4.1). Catalysed by ribonucleoside-diphosphate reductase alpha chain: nrdA; ribonucleoside-diphosphate reductase beta chain: nrdB.
Step 6: dCDP <=> dCTP. ATP + dCDP <=> ADP + dCTP (R02326, EC 2.7.4.6). Catalysed by nucleoside-diphosphate kinase: ndk.
Step 7: New starting compound: UDP <=> dUDP. dUDP + Thioredoxin disulfide + H2O <=> Thioredoxin + UDP (R02018, EC 1.17.4.1). Catalysed by ribonucleoside-diphosphate reductase alpha chain: nrdA; ribonucleoside-diphosphate reductase beta chain: nrdB.
Step 8: dUDP <=> dUTP. ATP + dUDP <=> ADP + dUTP (R02331, EC 2.7.4.6). Catalysed by nucleoside-diphosphate kinase: ndk.

Pyrimidine deoxyribonucleotide biosynthesis, UDP => dTTP (module M00938, complete in this genome)
Step 1: UDP <=> dUDP. Reaction R02018 (nrdA, nrdB), as in step 7 of module M00053.
Step 2: dUDP <=> dUTP. Reaction R02331 (ndk), as in step 8 of module M00053.
Step 3: dUTP => dUMP. dUTP + H2O <=> dUMP + Diphosphate (R02100, EC 3.6.1.23). Catalysed by dUTP diphosphatase: dut (HDEF_2318).
Step 4: dUMP => dTMP. dUMP + 5,10-Methylenetetrahydrofolate <=> Dihydrofolate + dTMP (R02101, EC 2.1.1.45). Catalysed by thymidylate synthase: thyA (HDEF_1917).
Step 5: dTMP => dTDP. ATP + dTMP <=> ADP + dTDP (R02094, EC 2.7.4.9). Catalysed by dTMP kinase: tmk (HDEF_0451).
Step 6: dTDP <=> dTTP. ATP + dTDP <=> ADP + dTTP (R02093, EC 2.7.4.6). Catalysed by nucleoside-diphosphate kinase: ndk.

Guanine ribonucleotide biosynthesis, IMP => GDP,GTP (module M00050, complete in this genome)
Step 1: IMP => Xanthosine 5'-phosphate. IMP + NAD+ + H2O <=> Xanthosine 5'-phosphate + NADH + H+ (R01130, EC 1.1.1.205). Catalysed by IMP dehydrogenase: guaB (HDEF_1925).
Step 2: Xanthosine 5'-phosphate => GMP. ATP + Xanthosine 5'-phosphate + Ammonia <=> AMP + Diphosphate + GMP (R01230, EC 6.3.5.2). Catalysed by GMP synthase (glutamine-hydrolysing): guaA (HDEF_1926). Alternatively: ATP + Xanthosine 5'-phosphate + L-Glutamine + H2O <=> AMP + Diphosphate + GMP + L-Glutamate (R01231, EC 6.3.5.2). Catalysed by GMP synthase (glutamine-hydrolysing): guaA.
Step 3: GMP <=> GDP. ATP + GMP <=> ADP + GDP (R00332, EC 2.7.4.8). Catalysed by guanylate kinase: gmk (HDEF_0624).
Step 4: GDP <=> GTP. ATP + GDP <=> ADP + GTP (R00330, EC 2.7.4.6). Catalysed by nucleoside-diphosphate kinase: ndk.

Pyrimidine ribonucleotide biosynthesis, UMP => UDP/UTP,CDP/CTP (module M00052, complete in this genome)
Step 1: UMP <=> UDP. ATP + UMP <=> ADP + UDP (R00158, EC 2.7.4.22). Catalysed by uridylate kinase: pyrH (HDEF_1310).
Step 2: UDP <=> UTP. ATP + UDP <=> ADP + UTP (R00156, EC 2.7.4.6). Catalysed by nucleoside-diphosphate kinase: ndk.
Step 3: UTP => CTP. ATP + UTP + Ammonia <=> ADP + Orthophosphate + CTP (R00571, EC 6.3.4.2). Catalysed by CTP synthase: pyrG (HDEF_0765). Alternatively: ATP + UTP + L-Glutamine + H2O <=> ADP + Orthophosphate + CTP + L-Glutamate (R00573, EC 6.3.4.2). Catalysed by CTP synthase: pyrG.
Step 4: CTP <=> CDP. ATP + CDP <=> ADP + CTP (R00570, EC 2.7.4.6). Catalysed by nucleoside-diphosphate kinase: ndk.

Adenine ribonucleotide biosynthesis, IMP => ADP,ATP (module M00049, complete in this genome)
Step 1: IMP => N6-(1,2-Dicarboxyethyl)-AMP. GTP + IMP + L-Aspartate <=> GDP + Orthophosphate + N6-(1,2-Dicarboxyethyl)-AMP (R01135, EC 6.3.4.4). Catalysed by adenylosuccinate synthase: purA (HDEF_0302).
Step 2: N6-(1,2-Dicarboxyethyl)-AMP => AMP. N6-(1,2-Dicarboxyethyl)-AMP <=> Fumarate + AMP (R01083, EC 4.3.2.2). Catalysed by adenylosuccinate lyase: purB (HDEF_0557).
Step 3: AMP <=> ADP. ATP + AMP <=> 2 ADP (R00127, EC 2.7.4.3). Catalysed by adenylate kinase: adk (HDEF_2095).
Step 4: ADP <=> ATP. ATP + NDP <=> ADP + Nucleoside triphosphate (R00331, EC 2.7.4.6). Catalysed by nucleoside-diphosphate kinase: ndk.

Further reactions
AMP => Adenine. AMP + H2O <=> Adenine + D-Ribose 5-phosphate (R00182, EC 3.2.2.4). Catalysed by pyrimidine/purine-5'-nucleotide nucleosidase: HDEF_0153.
Adenine <=> AMP. AMP + Diphosphate <=> Adenine + 5-Phospho-alpha-D-ribose 1-diphosphate (R00190, EC 2.4.2.7). Catalysed by adenine phosphoribosyltransferase: apt (HDEF_2086).
dGTP => Deoxyguanosine. dGTP + H2O <=> Deoxyguanosine + Triphosphate (R01856, EC 3.1.5.1). Catalysed by dGTPase: dgt (HDEF_1489).
dGMP => Deoxyguanosine. dGMP + H2O <=> Deoxyguanosine + Orthophosphate (R01968, EC 3.1.3.89). Catalysed by 5'-deoxynucleotidase: HDEF_1196.
dGMP <=> dGDP. ATP + dGMP <=> ADP + dGDP (R02090, EC 2.7.4.8). Catalysed by guanylate kinase: gmk.
CMP => Cytosine. CMP + H2O <=> Cytosine + D-Ribose 5-phosphate (R00510, EC 3.2.2.10). Catalysed by pyrimidine/purine-5'-nucleotide nucleosidase: HDEF_0153.
UMP => Uracil. UMP + H2O <=> Uracil + D-Ribose 5-phosphate (R12955, EC 3.2.2.10). Catalysed by pyrimidine/purine-5'-nucleotide nucleosidase: HDEF_0153.
CMP <=> CDP. ATP + CMP <=> ADP + CDP (R00512, EC 2.7.4.25). Catalysed by CMP/dCMP kinase: cmk (HDEF_0695).
dUMP => dUDP. ATP + dUMP <=> ADP + dUDP (R02098, EC 2.7.4.9). Catalysed by dTMP kinase: tmk.
dUMP => Deoxyuridine. dUMP + H2O <=> Deoxyuridine + Orthophosphate (R02102, EC 3.1.3.89). Catalysed by 5'-deoxynucleotidase: HDEF_1196.
dCMP => Deoxycytidine. dCMP + H2O <=> Deoxycytidine + Orthophosphate (R01664, EC 3.1.3.89). Catalysed by 5'-deoxynucleotidase: HDEF_1196.
dCMP <=> dCDP. ATP + dCMP <=> ADP + dCDP (R01665, EC 2.7.4.25). Catalysed by CMP/dCMP kinase: cmk.
dCTP => dUTP. dCTP + H2O <=> dUTP + Ammonia (R02325, EC 3.5.4.13). Catalysed by dCTP deaminase: dcd (HDEF_0043).
dTMP => Thymidine. dTMP + H2O <=> Thymidine + Orthophosphate (R01569, EC 3.1.3.89). Catalysed by 5'-deoxynucleotidase: HDEF_1196.
dTMP => Thymine. dTMP + H2O <=> Thymine + 2-Deoxy-D-ribose 1-phosphate (R12956, EC 3.2.2.10). Catalysed by pyrimidine/purine-5'-nucleotide nucleosidase: HDEF_0153.
XTP => Xanthosine 5'-phosphate. XTP + H2O <=> Xanthosine 5'-phosphate + Diphosphate (R02720, EC 3.6.1.66). Catalysed by XTP/dITP diphosphohydrolase: rdgB (HDEF_1922).
dIDP <=> dITP. ATP + dIDP <=> ADP + dITP (R03530, EC 2.7.4.6). Catalysed by nucleoside-diphosphate kinase: ndk.
dITP => 2'-Deoxyinosine 5'-phosphate. dITP + H2O <=> 2'-Deoxyinosine 5'-phosphate + Diphosphate (R03531, EC 3.6.1.66). Catalysed by XTP/dITP diphosphohydrolase: rdgB.
2'-Deoxyinosine 5'-phosphate => Deoxyinosine. 2'-Deoxyinosine 5'-phosphate + H2O <=> Deoxyinosine + Orthophosphate (R12958, EC 3.1.3.89). Catalysed by 5'-deoxynucleotidase: HDEF_1196.
IDP <=> ITP. ATP + IDP <=> ADP + ITP (R00722, EC 2.7.4.6). Catalysed by nucleoside-diphosphate kinase: ndk.
dAMP <=> dADP. ATP + dAMP <=> ADP + dADP (R01547, EC 2.7.4.3). Catalysed by adenylate kinase: adk.
dAMP => Deoxyadenosine. dAMP + H2O <=> Deoxyadenosine + Orthophosphate (R02088, EC 3.1.3.89). Catalysed by 5'-deoxynucleotidase: HDEF_1196.

Modules complete in this genome
Adenine ribonucleotide biosynthesis, IMP => ADP,ATP (M00049)
Guanine ribonucleotide biosynthesis, IMP => GDP,GTP (M00050)
Pyrimidine ribonucleotide biosynthesis, UMP => UDP/UTP,CDP/CTP (M00052)
Deoxyribonucleotide biosynthesis, ADP/GDP/CDP/UDP => dATP/dGTP/dCTP/dUTP (M00053)
Pyrimidine deoxyribonucleotide biosynthesis, UDP => dTTP (M00938)
